Inorganic Ion Transport and Metabolism in an organism or community that the file does not name
Subsystem of V_cholerae_N16961 (behzadk/ParaGEM), a genome-scale metabolic model of an organism or community that the file does not name. It holds 44 reactions and 50 genes.
The model file names no subsystems; reactions are grouped by the subsystem or pathway that their identifiers have in BiGG, VMH, KEGG or MetaCyc, so a group may be only a fragment of its pathway.

1. Arsenate reductase (ASR), EC 1.20.4.1
   Arsenate + 2 Reduced glutathione -> Arsenite + Oxidized glutathione + H2O  (cytosol)
   Genes: AAF95310_1

2. Calcium / sodium antiporter (1:1) (CAt6pp)
   Calcium [cytosol] + Sodium [periplasm] <-> Sodium [cytosol] + Calcium [periplasm]
   Genes: AAF95664_1

3. Chloride transport out via proton antiport (2:1) (periplasm) (CLt3_2pp)
   H+ [cytosol] + 2 Chloride [periplasm] -> 2 Chloride [cytosol] + H+ [periplasm]
   Genes: AAF96429_1

4. Cobalt (Co+2) ABC transporter (periplasm) (COBALT2abcpp)
   ATP [cytosol] + Co2+ [cytosol] + H2O [cytosol] -> ADP [cytosol] + H+ [cytosol] + Phosphate [cytosol] + Co2+ [periplasm]
   Genes: AAF94192_1

5. Cobalt (Co+2) transport out via proton antiport (periplasm) (COBALT2t3pp)
   Co2+ [cytosol] + H+ [periplasm] -> H+ [cytosol] + Co2+ [periplasm]
   Genes: AAF95831_1

6. Copper (Cu+2) ABC transporter (periplasm) (CU2abcpp), EC 3.6.3.4
   ATP [cytosol] + Cu2+ [cytosol] + H2O [cytosol] -> ADP [cytosol] + H+ [cytosol] + Phosphate [cytosol] + Cu2+ [periplasm]
   Genes: AAF94192_1

7. Cyanide sulfurtransferase (periplasmic) (CYANSTpp), EC 2.8.1.1
   Hydrogen cyanide + Thiosulfate -> H+ + Sulfite + Thiocyanate  (periplasm)
   Genes: AAF96014_1

8. Iron (III) transport via ABC system (periplasm to cytoplasm) (FE3abcpp), EC 3.6.3.30
   ATP [cytosol] + H2O [cytosol] + Fe3+ [periplasm] -> ADP [cytosol] + Fe3+ [cytosol] + H+ [cytosol] + Phosphate [cytosol]
   Genes: AAF93774_1 and AAF93775_1 and AAF96503_1

9. Fe-enterobactin transport via ABC system (periplasm) (FEENTERabcpp), EC 3.6.3.34
   ATP [cytosol] + H2O [cytosol] + Fe-enterobactin [periplasm] -> ADP [cytosol] + Fe-enterobactin [cytosol] + H+ [cytosol] + Phosphate [cytosol]
   Genes: AAF93941_1 and AAF93942_1 and AAF93943_1 and AAF93944_1

10. Fe-enterobactin reduction (Fe(III)-unloading) (FEENTERR3)
   2 Fe-enterobactin + Reduced riboflavin -> 2 Enterochelin + 2 Fe2+ + 2 H+ + Riboflavin  (cytosol)

11. Enterobactin hydrolase (ENTERH)
   Enterochelin + H2O -> 2-3-dihydroxybenzoylserine trimer  (cytosol)
   Genes: AAF94008_1

12. 23DHBS polymer hydrolase (DHBZS3H)
   H2O + 2-3-dihydroxybenzoylserine trimer -> 2,3-dihydroxybenzoylserine + 2-3-dihydroxybenzoylserine dimer  (cytosol)

13. 23DHBS polymer hydrolase (DHBZS2H)
   H2O + 2-3-dihydroxybenzoylserine dimer -> 2 2,3-dihydroxybenzoylserine  (cytosol)

14. Iron (Fe+2) transport out via proton antiport (periplasm) (FE2t3pp)
   Fe2+ [cytosol] + H+ [periplasm] -> H+ [cytosol] + Fe2+ [periplasm]
   Genes: AAF95831_1

15. Iron (II) transport via ABC system (periplasm) (FE2abcpp)
   ATP [cytosol] + H2O [cytosol] + Fe2+ [periplasm] -> ADP [cytosol] + Fe2+ [cytosol] + H+ [cytosol] + Phosphate [cytosol]
   Genes: AAF95223_1

16. Enterochelin transport (secretion periplasm) (FEENTERtex)
   Enterochelin [periplasm] + H+ [periplasm] -> H+ [cytosol] + Enterochelin [extracellular space]
   Genes: AAF94719_1 or AAF95579_1

17. Mercury (Hg+2) ABC transporter (periplasm) (HG2abcpp)
   ATP [cytosol] + H2O [cytosol] + Hg2+ [cytosol] -> ADP [cytosol] + H+ [cytosol] + Phosphate [cytosol] + Hg2+ [periplasm]
   Genes: AAF94192_1

18. Mercury (Hg+2) transport out via proton antiport (periplasm) (HG2t3pp)
   Hg2+ [cytosol] + H+ [periplasm] -> H+ [cytosol] + Hg2+ [periplasm]
   Genes: AAF95831_1

19. Magnesium (Mg+2) ABC transporter (ubtake, periplasm) (MG2uabcpp), EC 3.6.3.2
   ATP [cytosol] + H2O [cytosol] + Magnesium [periplasm] -> ADP [cytosol] + H+ [cytosol] + Magnesium [cytosol] + Phosphate [cytosol]
   Genes: AAF94806_1

20. Manganese (Mn+2) transport out via proton antiport (periplasm) (MN2t3pp)
   Mn2+ [cytosol] + H+ [periplasm] -> H+ [cytosol] + Mn2+ [periplasm]
   Genes: AAF95831_1

21. Molybdate transport via ABC system (periplasm) (MOBDabcpp), EC 3.6.3.29
   ATP [cytosol] + H2O [cytosol] + Molybdate [periplasm] -> ADP [cytosol] + H+ [cytosol] + Molybdate [cytosol] + Phosphate [cytosol]
   Genes: (AAF93707_1 and AAF93708_1 and AAF93709_1) or (AAF96623_1 and AAF96624_1 and AAF96625_1) or (AAF93706_1 and AAF93707_1 and AAF93708_1 and AAF93709_1) or (AAF93706_1 and AAF93707_1 and AAF93709_1 and AAF95551_1) or (AAF93707_1 and AAF93708_1 and AAF93709_1 and AAF94004_1) or (AAF93707_1 and AAF93709_1 and AAF94004_1 and AAF95551_1)

22. Sodium proton antiporter (H:NA is 1.5) (periplasm) (NAt3_1p5pp)
   2 Sodium [cytosol] + 3 H+ [periplasm] -> 3 H+ [cytosol] + 2 Sodium [periplasm]
   Genes: AAF95049_1

23. Sodium proton antiporter (H:NA is 2) (periplasm) (NAt3_2pp)
   Sodium [cytosol] + 2 H+ [periplasm] -> 2 H+ [cytosol] + Sodium [periplasm]
   Genes: AAF94778_1

24. Sodium transport out via proton antiport (cytoplasm to periplasm) (NAt3pp)
   Sodium [cytosol] + H+ [periplasm] -> H+ [cytosol] + Sodium [periplasm]
   Genes: AAF93247_1 or AAF93562_1 or AAF93854_1 or AAF94785_1 or AAF96126_1

25. Ammonia reversible transport (periplasm) (NH4tpp)
   Ammonium [periplasm] <-> Ammonium [cytosol]
   Genes: none (spontaneous)

26. NO transport (diffusion) (NOtpp)
   Nitric oxide [periplasm] <-> Nitric oxide [cytosol]
   Genes: none (spontaneous)

27. O2 transport via diffusion (periplasm) (O2tpp)
   O2 [periplasm] <-> O2 [cytosol]
   Genes: none (spontaneous)

28. Phosphate transport via ABC system (uptake, periplasm) (PIuabcpp), EC 3.6.3.27
   ATP [cytosol] + H2O [cytosol] + Phosphate [periplasm] -> ADP [cytosol] + H+ [cytosol] + 2 Phosphate [cytosol]
   Genes: AAF93886_1 and AAF93889_1 and AAF93890_1 and AAF93891_1

29. Salmochelin S4 Fe III transport via ABC system periplasm (SALCHS4FEabcpp)
   ATP [cytosol] + H2O [cytosol] + Salmochelin-S4-Fe-III [periplasm] -> ADP [cytosol] + H+ [cytosol] + Phosphate [cytosol] + Salmochelin-S4-Fe-III [cytosol]
   Genes: (AAF93941_1 and AAF93942_1 and AAF93943_1 and AAF93944_1) or (AAF93943_1 and AAF95870_1 and AAF95872_1 and AAF95873_1)

30. Salmochelin S4 Fe III reduction Fe III unloading (SALCHS4FER2)
   Reduced FMN + 2 Salmochelin-S4-Fe-III -> 2 Fe2+ + FMN + 2 H+ + 2 Salmochelin-S4  (cytosol)

31. Salmochelin S4 transport secretion periplasm (SALCHS4tex)
   H+ [periplasm] + Salmochelin-S4 [periplasm] -> H+ [cytosol] + Salmochelin-S4 [extracellular space]

32. Sulfate transport via ABC system (periplasm) (SULabcpp), EC 3.6.3.25
   ATP [cytosol] + H2O [cytosol] + Sulfate [periplasm] -> ADP [cytosol] + H+ [cytosol] + Phosphate [cytosol] + Sulfate [cytosol]
   Genes: (AAF93707_1 and AAF93708_1 and AAF93709_1) or (AAF96623_1 and AAF96624_1 and AAF96625_1) or (AAF93706_1 and AAF93707_1 and AAF93708_1 and AAF93709_1) or (AAF93706_1 and AAF93707_1 and AAF93709_1 and AAF95551_1) or (AAF93707_1 and AAF93708_1 and AAF93709_1 and AAF94004_1) or (AAF93707_1 and AAF93709_1 and AAF94004_1 and AAF95551_1)

33. Thiosulfate transport via ABC system (periplasm) (TSULabcpp), EC 3.6.3.25
   ATP [cytosol] + H2O [cytosol] + Thiosulfate [periplasm] -> ADP [cytosol] + H+ [cytosol] + Phosphate [cytosol] + Thiosulfate [cytosol]
   Genes: (AAF93707_1 and AAF93708_1 and AAF93709_1) or (AAF93706_1 and AAF93707_1 and AAF93708_1 and AAF93709_1) or (AAF93706_1 and AAF93707_1 and AAF93709_1 and AAF95551_1) or (AAF93707_1 and AAF93708_1 and AAF93709_1 and AAF94004_1) or (AAF93707_1 and AAF93709_1 and AAF94004_1 and AAF95551_1)

34. Cadmium (Cd+2) ABC transporter (periplasm) (CD2abcpp), EC 3.6.3.46
   ATP [cytosol] + Cadmium [cytosol] + H2O [cytosol] -> ADP [cytosol] + H+ [cytosol] + Phosphate [cytosol] + Cadmium [periplasm]
   Genes: AAF94192_1

35. Cadmium (+2) transport in via permease (no H+) (CD2tpp)
   Cadmium [periplasm] -> Cadmium [cytosol]

36. Cadmium (Cd+2) transport out via proton antiport (periplasm) (CD2t3pp)
   Cadmium [cytosol] + H+ [periplasm] -> H+ [cytosol] + Cadmium [periplasm]
   Genes: AAF95831_1

37. Potassium transport in via proton symport (periplasm) (Kt2pp)
   H+ [periplasm] + Potassium [periplasm] -> H+ [cytosol] + Potassium [cytosol]
   Genes: AAF93221_1 or AAF96432_1 or (AAF93221_1 and AAF94833_1) or (AAF93221_1 and AAF95895_1) or (AAF93221_1 and AAF94833_1 and AAF95895_1)

38. Potassium transport out via proton antiport (periplasm) (Kt3pp)
   Potassium [cytosol] + H+ [periplasm] -> H+ [cytosol] + Potassium [periplasm]
   Genes: AAF93247_1 or AAF94153_1 or AAF94785_1 or AAF95747_1 or AAF96126_1

39. Nickle (Ni+2) ABC transporter (periplasm) (NI2abcpp), EC 3.6.3.24
   ATP [cytosol] + H2O [cytosol] + Nickel [cytosol] -> ADP [cytosol] + H+ [cytosol] + Phosphate [cytosol] + Nickel [periplasm]
   Genes: AAF94192_1

40. Nickel (+2) transport in via permease (no H+) (NI2tpp)
   Nickel [periplasm] -> Nickel [cytosol]

41. Nickle (Ni+2) transport out via proton antiport (periplasm) (NI2t3pp)
   Nickel [cytosol] + H+ [periplasm] -> H+ [cytosol] + Nickel [periplasm]
   Genes: AAF95831_1

42. Zinc (Zn+2) ABC transporter, efflux (periplasm) (ZN2abcpp), EC 3.6.3.5
   ATP [cytosol] + H2O [cytosol] + Zinc [cytosol] -> ADP [cytosol] + H+ [cytosol] + Phosphate [cytosol] + Zinc [periplasm]
   Genes: AAF94192_1

43. Zinc (Zn+2) transport via ABC system (periplasm) (ZNabcpp), EC 3.6.3.5
   ATP [cytosol] + H2O [cytosol] + Zinc [periplasm] -> ADP [cytosol] + H+ [cytosol] + Phosphate [cytosol] + Zinc [cytosol]
   Genes: AAF95227_1 and AAF95228_1 and AAF95229_1

44. Zinc (Zn+2) transport out via proton antiport (periplasm) (ZN2t3pp)
   Zinc [cytosol] + H+ [periplasm] -> H+ [cytosol] + Zinc [periplasm]
   Genes: AAF95831_1

Genes: AAF95310_1, AAF95664_1, AAF94192_1, AAF95831_1, AAF96429_1, AAF96014_1, AAF94008_1, AAF95223_1, AAF93774_1, AAF93775_1, AAF96503_1, AAF93941_1, AAF93942_1, AAF93943_1, AAF93944_1, AAF94719_1, AAF95579_1, AAF93221_1, AAF96432_1, AAF94833_1, AAF95895_1, AAF93247_1, AAF94153_1, AAF94785_1, AAF95747_1, AAF96126_1, AAF94806_1, AAF93707_1, AAF93708_1, AAF93709_1, AAF96623_1, AAF96624_1, AAF96625_1, AAF93706_1, AAF95551_1, AAF94004_1, AAF95049_1, AAF94778_1, AAF93562_1, AAF93854_1, AAF93886_1, AAF93889_1, AAF93890_1, AAF93891_1, AAF95870_1, AAF95872_1, AAF95873_1, AAF95227_1, AAF95228_1, AAF95229_1